Reactions with no subsystem in an organism or community that the file does not name (part 1 of 3)
Subsystem of MAGs_co_1157 (ParkinsonLab/ChickenGIT_modeling), a genome-scale metabolic model of an organism or community that the file does not name. It holds 416 reactions and 43 genes.

reaction | equation | compartment | EC | gene rule | PMID
rxn05146_c0: ATP phosphohydrolase (polar-amino-acid-importing) | H2O [cytosol] + ATP [cytosol] + L-Glutamate [extracellular space] → Phosphate [cytosol] + H+ [cytosol] + ADP [cytosol] + L-Glutamate [cytosol] | several | 3.6.3.21 | MAGs_co_1157_fna15_8452_9168 | -
bio1: Bacterial Gram-negative biomass reaction | 34.9229 H2O + 0.00394668 TPP + 40.1655 ATP + 0.00394668 NADP + 0.145888 L-Methionine + 0.00394668 S-Adenosyl-L-methionine + 0.00394668 NAD + 0.204842 L-Serine + 0.00394668 CoA + 0.249808 L-Glutamate + 0.249808 L-Glutamine + 0.228824 L-Aspartate + 0.487625 L-Alanine + 0.581552 Glycine + 0.203372 GTP + 0.325749 L-Lysine + 0.280784 L-Arginine + 0.136423 UTP + 0.126318 CTP + 0.0539585 L-Tryptophan + 0.175865 L-Phenylalanine + 0.130899 L-Tyrosine + 0.0869331 L-Cysteine + 0.00394668 Tetrahydrofolate + 0.00394668 10-Formyltetrahydrofolate + 0.240815 L-Threonine + 0.427671 L-Leucine + 0.00394668 Putrescine + 0.0899308 L-Histidine + 0.401691 L-Valine + 0.275788 L-Isoleucine + 0.00394668 FAD + 0.00394668 Heme + 0.00729445 Zn2+ + 0.00729445 Sulfate + 0.209839 L-Proline + 0.00729445 Co2+ + 0.00394668 Spermidine + 0.00729445 fe3 + 0.00394668 ACP + 0.00729445 Ca2+ + 0.00729445 Cu2+ + 0.00729445 Fe2+ + 0.228824 L-Asparagine + 0.00729445 K+ + 0.0246833 dATP + 0.0246833 TTP + 0.0254861 dGTP + 0.0254861 dCTP + 0.00729445 Mg + 0.00729445 Cl- + 0.00729445 Mn2+ + 0.00394668 GSH + 0.00394668 5-Methyltetrahydrofolate + 0.00394668 Pyridoxal phosphate + 0.00394668 Riboflavin + 0.00394668 Calomide + 0.00394668 Siroheme + 0.0104044 Phosphatidylglycerol dioctadecanoyl + 0.0104044 Stearoylcardiolipin (B. subtilis) + 0.0104044 Diisoheptadecanoylphosphatidylglycerol + 0.0104044 Isoheptadecanoylcardiolipin (B. subtilis) + 0.0104044 Dianteisoheptadecanoylphosphatidylglycerol + 0.0104044 Anteisoheptadecanoylcardiolipin (B. subtilis) + 0.0104044 phosphatidylethanolamine dioctadecanoyl + 0.0104044 Dianteisoheptadecanoylphosphatidylethanolamine + 0.0104044 Diisoheptadecanoylphosphatidylethanolamine + 0.013799 core oligosaccharide lipid A + 0.013799 Bactoprenyl diphosphate + 0.013799 Peptidoglycan polymer (n subunits) → 0.731928 PPi + 39.9927 Phosphate + 40 H+ + 40 ADP + 0.00394668 apo-ACP + 0.00394668 Dimethylbenzimidazole + 0.00394668 Cobinamide + 0.013799 Peptidoglycan polymer (n-1 subunits) + Biomass | cytosol | - | - | -
rxn02897_c0: Nicotinate-nucleotide:dimethylbenzimidazole phospho-D-ribosyltransferase | Dimethylbenzimidazole + Nicotinate ribonucleotide ⇌ H+ + Niacin + alpha-Ribazole 5'-phosphate | cytosol | 2.4.2.21 | - | -
rxn01265_c0: Nicotinate D-ribonucleotide:diphosphate phosphoribosyltransferase | PRPP + Niacin → PPi + Nicotinate ribonucleotide | cytosol | 2.4.2.11 | - | -
rxn02155_c0: ATP:nicotinamide-nucleotide adenylyltransferase | ATP + Nicotinate ribonucleotide ⇌ PPi + Deamido-NAD | cytosol | 2.7.7.1 | - | -
rxn00138_c0: deamido-NAD+:ammonia ligase (AMP-forming) | ATP + NH3 + Deamido-NAD → PPi + 2 H+ + AMP + NAD | cytosol | 6.3.1.5 | - | -
rxn02400_c0: Nicotinate D-ribonucleotide phosphohydrolase | H2O + Nicotinate ribonucleotide → Phosphate + Nicotinate D-ribonucleoside | cytosol | 3.1.3.5 | - | -
rxn03150_c0: alpha-ribazole 5-phosphate phosphatase | H2O + alpha-Ribazole 5'-phosphate → Phosphate + alpha-Ribazole | cytosol | 3.1.3.73 | - | -
rxn03538_c0: Adenosylcobalamin 5'-phosphate synthase | alpha-Ribazole + Adenosylcobinamide-GDP ⇌ H+ + GMP + Calomide | cytosol | 2.7.8.26 | - | -
rxn00239_c0: ATP:GMP phosphotransferase | H+ + ATP + GMP ⇌ ADP + GDP | cytosol | 2.7.4.8 | - | -
rxn00913_c0: Guanosine 5'-monophosphate phosphohydrolase | H2O + GMP → Phosphate + Guanosine | cytosol | 3.1.3.5 | - | -
rxn05204_c0: Guanosine ion-coupled transport | H+ [extracellular space] + Guanosine [extracellular space] ⇌ H+ [cytosol] + Guanosine [cytosol] | several | - | MAGs_co_1157_fna8_19450_18164 | -
rxn12427_c0: transport of guanosine [extraorganism-cytosol](secondary symport) | H+ [extracellular space] + Guanosine [periplasm] ⇌ H+ [cytosol] + Guanosine [cytosol] | several | - | MAGs_co_1157_fna8_19450_18164 | -
rxn01548_c0: guanosine:phosphate alpha-D-ribosyltransferase | Phosphate + Guanosine ⇌ Guanine + Ribose 1-phosphate | cytosol | 2.4.2.1 | - | -
rxn00915_c0: GMP:diphosphate 5-phospho-alpha-D-ribosyltransferase | PRPP + Guanine → PPi + H+ + GMP | cytosol | 2.4.2.8 | - | -
rxn01648_c0: Cytidine:orthophosphate alpha-D-ribosyltransferase | Phosphate + Cytidine ⇌ Cytosine + Ribose 1-phosphate | cytosol | 2.4.2.3, 2.4.2.2 | - | -
rxn15115_c0: D-Ribose 1,5-phosphomutase | Ribose 1-phosphate ⇌ alpha-D-Ribose 5-phosphate | cytosol | 5.4.2.2, 2.7.5.1 | - | -
rxn15108_c0: ATP:D-ribose-5-phosphate diphosphotransferase | ATP + alpha-D-Ribose 5-phosphate → H+ + AMP + PRPP | cytosol | 2.7.6.1 | - | -
rxn01362_c0: Orotidine-5'-phosphate:diphosphate phospho-alpha-D-ribosyl-transferase | PRPP + Orotate → PPi + H+ + Orotidylic acid | cytosol | 2.4.2.10 | - | -
rxn00710_c0: orotidine-5'-phosphate carboxy-lyase (UMP-forming) | H+ + Orotidylic acid → CO2 + UMP | cytosol | 4.1.1.23 | - | -
rxn00119_c0: ATP:UMP phosphotransferase | H+ + ATP + UMP ⇌ ADP + UDP | cytosol | 2.7.4.22, 2.7.4.14, 2.7.4.5 | - | -
rxn03904_c0: UDP-N-acetylmuramoyl-L-alanyl-gamma-D-glutamyl-meso-2,6-diaminopimeloyl-D-alanyl-D-alanine:undecaprenyl-phosphate phospho-N-acetylmuramoyl-pentapeptide-transferase | UDP-N-acetylmuramoyl-L-alanyl-D-glutamyl-6-carboxy-L-lysyl-D-alanyl- D-alanine + Undecaprenylphosphate ⇌ UMP + Undecaprenyl-diphospho-N-acetylmuramoyl-L-alanyl-D-glutamyl-meso-2-6-diaminopimeloyl-D-alanyl-D-alanine | cytosol | 2.7.8.13 | - | -
rxn00708_c0: Uridine 5'-monophosphate phosphohydrolase | H2O + UMP → Phosphate + Uridine | cytosol | 3.1.3.5 | - | -
rxn05199_c0: Uridine permease | H+ [extracellular space] + Uridine [extracellular space] ⇌ H+ [cytosol] + Uridine [cytosol] | several | - | - | -
rxn03408_c0: UDP-N-acetyl-D-glucosamine:undecaprenyl-diphospho-N-acetylmuramoyl-L-alanyl-gamma-D-glutamyl-meso-2,6-diaminopimeloyl-D-alanyl-D-alanine 4-beta-N-acetylglucosaminlytransferase | UDP-N-acetylglucosamine + Undecaprenyl-diphospho-N-acetylmuramoyl-L-alanyl-D-glutamyl-meso-2-6-diaminopimeloyl-D-alanyl-D-alanine ⇌ UDP + Undecaprenyl-diphospho-N-acetylmuramoyl--N-acetylglucosamine-L-ala-D-glu-meso-2-6-diaminopimeloyl-D-ala-D-ala | cytosol | 2.4.1.227 | - | -
rxn10199_c0: Peptidoglycan subunit synthesis | Undecaprenyl-diphospho-N-acetylmuramoyl--N-acetylglucosamine-L-ala-D-glu-meso-2-6-diaminopimeloyl-D-ala-D-ala + Peptidoglycan polymer (n-1 subunits) ⇌ Bactoprenyl diphosphate + Peptidoglycan polymer (n subunits) | cytosol | - | - | -
rxn03901_c0: Undecaprenyl-diphosphate phosphohydrolase | H2O + Bactoprenyl diphosphate → Phosphate + 2 H+ + Undecaprenylphosphate | cytosol | 3.6.1.27 | - | -
rxn02402_c0: Nicotinate-nucleotide:pyrophosphate phosphoribosyltransferase (carboxylating) | H+ + PRPP + Quinolinate → PPi + CO2 + Nicotinate ribonucleotide | cytosol | 2.4.2.19 | - | -
rxn00836_c0: IMP:diphosphate phospho-D-ribosyltransferase | PRPP + HYXN → PPi + H+ + IMP | cytosol | 2.4.2.8 | - | -
rxn00831_c0: Inosine 5'-monophosphate phosphohydrolase | H2O + IMP → Phosphate + Inosine | cytosol | 3.1.3.5 | - | -
rxn05316_c0: INSt2r | H+ [extracellular space] + Inosine [extracellular space] ⇌ H+ [cytosol] + Inosine [cytosol] | several | - | - | -
rxn05029_c0: ATP:cobinamide Cobeta-adenosyltransferase | ATP + Cobinamide ⇌ Triphosphate + Adenosyl cobinamide | cytosol | 2.5.1.17 | - | -
rxn10052_c0: adenylate kinase (Inorganic triphosphate) | H+ + Triphosphate + AMP ⇌ PPi + ADP | cytosol | - | - | -
rxn03536_c0: Adenosyl cobinamide kinase | ATP + Adenosyl cobinamide → H+ + ADP + Adenosyl cobinamide phosphate | cytosol | 2.7.1.156 | - | -
rxn03537_c0: Adenosyl cobinamide phosphate guanyltransferase | GTP + Adenosyl cobinamide phosphate ⇌ PPi + Adenosylcobinamide-GDP | cytosol | 2.7.7.62 | - | -
rxn06023_c0: CoA:apo-[acyl-carrier-protein] pantetheinephosphotransferase | CoA + apo-ACP ⇌ H+ + ACP + Adenosine 3-5-bisphosphate | cytosol | 2.7.8.7 | - | -
rxn00137_c0: Adenosine 3',5'-bisphosphate 3'-phosphohydrolase | H2O + Adenosine 3-5-bisphosphate → Phosphate + AMP | cytosol | 3.1.3.7 | - | -
rxn12758_c0: 3-Hydroxyacyl ACP:CoA Transacylase | CoA + (R)-3-Hydroxyoctanoyl-[acyl-carrier protein] ⇌ ACP + (R)-Hydroxyoctanoyl-CoA | cytosol | - | - | -
rxn12771_c0: (3R)-3-Hydroxyacyl-CoA:NADP+ oxidoreductase | H+ + NADPH + 3-Oxooctanoyl-CoA ⇌ NADP + (R)-Hydroxyoctanoyl-CoA | cytosol | 1.1.1.36 | - | -
rxn00317_c0: L-Lysine:2-oxoglutarate 6-aminotransferase | 2-Oxoglutarate + L-Lysine ⇌ L-Glutamate + 2-Aminoadipate 6-semialdehyde | cytosol | 2.6.1.36 | - | -
rxn00646_c0: L-Glutamate:L-cysteine gamma-ligase (ADP-forming) | ATP + L-Glutamate + L-Cysteine → Phosphate + H+ + ADP + gamma-Glutamylcysteine | cytosol | 6.3.2.2 | - | -
rxn00351_c0: gamma-L-Glutamyl-L-cysteine:glycine ligase (ADP-forming) | ATP + Glycine + gamma-Glutamylcysteine → Phosphate + H+ + ADP + GSH | cytosol | 6.3.2.3 | - | -
rxn01603_c0: 7,8-dihydropteroate:L-glutamate ligase (ADP-forming) | ATP + L-Glutamate + Dihydropteroate → Phosphate + H+ + ADP + Dihydrofolate | cytosol | 6.3.2.12 | - | -
rxn00684_c0: 5,6,7,8-Tetrahydrofolate:NAD+ oxidoreductase | NAD + Tetrahydrofolate ⇌ H+ + NADH + Dihydrofolate | cytosol | 1.5.1.3, 1.5.1.4 | - | -
rxn02320_c0: 5-Amino-2-oxopentanoate:2-oxoglutarate aminotransferase | 2-Oxoglutarate + L-histidinol-phosphate ⇌ L-Glutamate + imidazole acetol-phosphate | cytosol | 2.6.1.9 | - | -
rxn05147_c0: D-Glucose-ABC transport | H2O [cytosol] + ATP [cytosol] + D-Glucose [extracellular space] → Phosphate [cytosol] + H+ [cytosol] + ADP [cytosol] + D-Glucose [cytosol] | several | 7.5.2.- | MAGs_co_1157_fna1_136109_137176 | -
rxn00217_c0: D-Glucose:NAD+ 1-oxidoreductase | NAD + D-Glucose ⇌ H+ + NADH + Gluconolactone | cytosol | 1.1.1.118, 1.1.1.121 | - | -
rxn01107_c0: D-Glucono-1,5-lactone lactonohydrolase | H2O + Gluconolactone → H+ + GLCN | cytosol | 3.1.1.17 | - | -
rxn01275_c0: ATP:D-Gluconate 6-phosphotransferase | ATP + GLCN → H+ + ADP + 6-Phospho-D-gluconate | cytosol | 2.7.1.12 | - | -
rxn11040_c0: rxn11040 | NAD + 6-Phospho-D-gluconate → CO2 + NADH + D-Ribulose5-phosphate | cytosol | 1.1.1.343, 1.1.1.44 | - | -
rxn01116_c0: D-Ribulose-5-phosphate 3-epimerase | D-Ribulose5-phosphate ⇌ D-Xylulose5-phosphate | cytosol | 5.1.3.1 | - | -
rxn00785_c0: D-Fructose 6-phosphate:D-glyceraldehyde-3-phosphate glycolaldehyde transferase | D-fructose-6-phosphate + Glyceraldehyde3-phosphate ⇌ D-Xylulose5-phosphate + D-Erythrose4-phosphate | cytosol | 2.2.1.1 | - | -
rxn01333_c0: sedoheptulose-7-phosphate:D-glyceraldehyde-3-phosphate glyceronetransferase | Glyceraldehyde3-phosphate + Sedoheptulose7-phosphate ⇌ D-fructose-6-phosphate + D-Erythrose4-phosphate | cytosol | 2.2.1.2 | - | -
rxn00551_c0: diphosphate:D-fructose-6-phosphate 1-phosphotransferase | PPi + D-fructose-6-phosphate → Phosphate + H+ + D-fructose-1,6-bisphosphate | cytosol | 2.7.1.90 | - | -
rxn00786_c0: D-fructose-1,6-bisphosphate D-glyceraldehyde-3-phosphate-lyase (glycerone-phosphate-forming) | D-fructose-1,6-bisphosphate ⇌ Glyceraldehyde3-phosphate + Glycerone-phosphate | cytosol | 4.1.2.13, 4.1.2.7 | - | -
rxn00611_c0: sn-Glycerol-3-phosphate:NAD+ 2-oxidoreductase | H+ + NADH + Glycerone-phosphate → NAD + Glycerol-3-phosphate | cytosol | 1.1.1.8, 1.1.1.94 | - | -
rxn08551_c0: glycerol-3-phosphate acyltransferase (C18:0) | Octadecanoyl-ACP + Glycerol-3-phosphate → ACP + 1-octadecanoyl-sn-glycerol 3-phosphate | cytosol | 2.3.1.15 | - | -
rxn10213_c0: stearoyl-1-acylglycerol-3-phosphate O-acyltransferase | H+ + strcoa + 1-octadecanoyl-sn-glycerol 3-phosphate → CoA + 1,2-dioctadecanoyl-sn-glycerol 3-phosphate | cytosol | 2.3.1.51 | - | -
rxn08311_c0: CDP-diacylglycerol synthetase (n-C18:0) | CTP + 1,2-dioctadecanoyl-sn-glycerol 3-phosphate → PPi + H+ + CDP-1,2-dioctadecanoylglycerol | cytosol | 2.7.7.41 | - | -
rxn09113_c0: Phosphatidylglycerol synthase (n-C18:0) | Glycerol-3-phosphate + CDP-1,2-dioctadecanoylglycerol → CMP + Phosphatidylglycerophosphate dioctadecanoyl | cytosol | 2.7.8.5 | - | -
rxn09106_c0: phosphatidylglycerol phosphate phosphatase (n-C18:0) | H2O + Phosphatidylglycerophosphate dioctadecanoyl → Phosphate + H+ + Phosphatidylglycerol dioctadecanoyl | cytosol | 3.1.3.27 | - | -
rxn10336_c0: stearoyl-cardiolipin synthase | 2 Phosphatidylglycerol dioctadecanoyl ⇌ Glycerol + Stearoylcardiolipin (B. subtilis) | cytosol | - | - | -
rxn05581_c0: glycerol transport in/out via diffusion reversible | Glycerol [cytosol] ⇌ Glycerol [extracellular space] | several | - | - | -
rxn10337_c0: isoheptadecanoyl-cardiolipin synthase | 2 Diisoheptadecanoylphosphatidylglycerol ⇌ Glycerol + Isoheptadecanoylcardiolipin (B. subtilis) | cytosol | - | - | -
rxn10338_c0: anteisoheptadecanoyl-cardiolipin synthase | 2 Dianteisoheptadecanoylphosphatidylglycerol ⇌ Glycerol + Anteisoheptadecanoylcardiolipin (B. subtilis) | cytosol | - | - | -
rxn00762_c0: glycerol:NAD+ 2-oxidoreductase | NAD + Glycerol ⇌ H+ + NADH + Glycerone | cytosol | 1.1.1.6 | - | -
rxn09210_c0: Phosphatidylserine syntase (n-C18:0) | L-Serine + CDP-1,2-dioctadecanoylglycerol → 2 H+ + CMP + phosphatidylserine dioctadecanoyl | cytosol | 2.7.8.8 | - | -
rxn09202_c0: Phosphatidylserine decarboxylase (n-C18:0) | 2 H+ + phosphatidylserine dioctadecanoyl → CO2 + phosphatidylethanolamine dioctadecanoyl | cytosol | 4.1.1.65 | - | -
rxn10205_c0: isoheptadecanoyl-glycerol-3-phosphate O-acyltransferase | fa11coa + Glycerol-3-phosphate → CoA + 1-isoheptadecanoyl-sn-glycerol 3-phosphate | cytosol | 2.3.1.15 | - | -
rxn10214_c0: isoheptadecanoyl-1-acylglycerol-3-phosphate O-acyltransferase | fa11coa + 1-isoheptadecanoyl-sn-glycerol 3-phosphate → H+ + CoA + 1,2-diisoheptadecanoyl-sn-glycerol 3-phosphate | cytosol | 2.3.1.51 | - | -
rxn10220_c0: isoheptadecanoyl-phosphatidate cytidylyltransferase | CTP + 1,2-diisoheptadecanoyl-sn-glycerol 3-phosphate ⇌ PPi + H+ + CDP-1,2-diisoheptadecanoylglycerol | cytosol | 2.7.7.41 | - | -
rxn10226_c0: isoheptadecanoyl-CDPdiacylglycerol-serine O-phosphatidyltransferase | L-Serine + CDP-1,2-diisoheptadecanoylglycerol → 2 H+ + CMP + Diisoheptadecanoylphosphatidylserine | cytosol | 2.7.8.8 | - | -
rxn10232_c0: isoheptadecanoyl-phosphatidylserine decarboxylase | 2 H+ + Diisoheptadecanoylphosphatidylserine ⇌ CO2 + Diisoheptadecanoylphosphatidylethanolamine | cytosol | 4.1.1.65 | - | -
rxn10259_c0: isoheptadecanoyl-CDPdiacylglycerol:sn-glycerol-3-phosphate 3-phosphatidyltransferase | Glycerol-3-phosphate + CDP-1,2-diisoheptadecanoylglycerol ⇌ CMP + Diisoheptadecanoylphosphatidylglycerophosphate | cytosol | 2.7.8.5 | - | -
rxn10265_c0: isoheptadecanoyl-Phosphatidylglycerophosphate phosphohydrolase | H2O + Diisoheptadecanoylphosphatidylglycerophosphate → Phosphate + H+ + Diisoheptadecanoylphosphatidylglycerol | cytosol | 3.1.3.27 | - | -
rxn10206_c0: anteisoheptadecanoyl-glycerol-3-phosphate O-acyltransferase | fa12coa + Glycerol-3-phosphate → CoA + 1-anteisoheptadecanoyl-sn-glycerol 3-phosphate | cytosol | 2.3.1.15 | - | -
rxn10215_c0: anteisoheptadecanoyl-1-acylglycerol-3-phosphate O-acyltransferase | fa12coa + 1-anteisoheptadecanoyl-sn-glycerol 3-phosphate → H+ + CoA + 1,2-dianteisoheptadecanoyl-sn-glycerol 3-phosphate | cytosol | 2.3.1.51 | - | -
rxn10221_c0: anteisoheptadecanoyl-phosphatidate cytidylyltransferase | CTP + 1,2-dianteisoheptadecanoyl-sn-glycerol 3-phosphate ⇌ PPi + H+ + CDP-1,2-dianteisoheptadecanoylglycerol | cytosol | 2.7.7.41 | - | -
rxn10227_c0: anteisoheptadecanoyl-CDPdiacylglycerol-serine O-phosphatidyltransferase | L-Serine + CDP-1,2-dianteisoheptadecanoylglycerol → 2 H+ + CMP + Dianteisoheptadecanoylphosphatidylserine | cytosol | 2.7.8.8 | - | -
rxn10233_c0: anteisoheptadecanoyl-phosphatidylserine decarboxylase | 2 H+ + Dianteisoheptadecanoylphosphatidylserine ⇌ CO2 + Dianteisoheptadecanoylphosphatidylethanolamine | cytosol | 4.1.1.65 | - | -
rxn10260_c0: anteisoheptadecanoyl-CDPdiacylglycerol:sn-glycerol-3-phosphate 3-phosphatidyltransferase | Glycerol-3-phosphate + CDP-1,2-dianteisoheptadecanoylglycerol ⇌ CMP + Dianteisoheptadecanoylphosphatidylglycerophosphate | cytosol | 2.7.8.5 | - | -
rxn10266_c0: anteisoheptadecanoyl-Phosphatidylglycerophosphate phosphohydrolase | H2O + Dianteisoheptadecanoylphosphatidylglycerophosphate → Phosphate + H+ + Dianteisoheptadecanoylphosphatidylglycerol | cytosol | 3.1.3.27 | - | -
rxn00743_c0: Glycerone phosphate phosphohydrolase (alkaline optimum) | H2O + Glycerone-phosphate → Phosphate + Glycerone | cytosol | 3.1.3.2 | - | -
rxn01870_c0: D-Fructose 1-phosphate D-glyceraldehyde-3-phosphate-lyase | D-fructose-1-phosphate ⇌ D-Glyceraldehyde + Glycerone-phosphate | cytosol | 4.1.2.13, 4.1.2.7 | - | -
rxn08635_c0: Glyceraldehyde transport via diffusion (extracellular to periplasm) | D-Glyceraldehyde [cytosol] ⇌ D-Glyceraldehyde [extracellular space] | several | - | - | -
rxn05144_c0: Pyridoxal 5-phosphate synthase | L-Glutamine + D-Ribulose5-phosphate + Glyceraldehyde3-phosphate → 3 H2O + Phosphate + H+ + L-Glutamate + Pyridoxal phosphate | cytosol | 4.3.3.6 | - | -
rxn00558_c0: D-glucose-6-phosphate aldose-ketose-isomerase | D-glucose-6-phosphate ⇌ D-fructose-6-phosphate | cytosol | 5.3.1.9 | - | -
rxn13141_c0: Glucosamine-6-phosphate deaminase | H2O + D-Glucosamine1-phosphate ⇌ NH3 + D-fructose-6-phosphate | cytosol | - | - | -
rxn05151_c0: ATP phosphohydrolase (polar-amino-acid-importing) | H2O [cytosol] + ATP [cytosol] + L-Lysine [extracellular space] → Phosphate [cytosol] + H+ [cytosol] + ADP [cytosol] + L-Lysine [cytosol] | several | 3.6.3.21 | MAGs_co_1157_fna15_8452_9168 | -
rxn08854_c0: Lysine transporter | L-Lysine [extracellular space] + H+ [extracellular space] ⇌ H+ [cytosol] + L-Lysine [cytosol] | several | - | - | -
rxn05152_c0: ATP phosphohydrolase (polar-amino-acid-importing) | H2O [cytosol] + ATP [cytosol] + L-Aspartate [extracellular space] → Phosphate [cytosol] + H+ [cytosol] + ADP [cytosol] + L-Aspartate [cytosol] | several | 3.6.3.21 | MAGs_co_1157_fna15_8449_9168 | -
rxn05153_c0: sulfate-transporting ATPase | H2O [cytosol] + ATP [cytosol] + Sulfate [extracellular space] → Phosphate [cytosol] + H+ [cytosol] + ADP [cytosol] + Sulfate [cytosol] | several | 3.6.3.25 | - | -
rxn12811_c0: sulfate transport via sodium symport | Sulfate [extracellular space] + 2 Na+ [extracellular space] ⇌ Sulfate [cytosol] + 2 Na+ [cytosol] | several | - | - | -
rxn05154_c0: ATP phosphohydrolase (polar-amino-acid-importing) | H2O [cytosol] + ATP [cytosol] + L-Arginine [extracellular space] → Phosphate [cytosol] + H+ [cytosol] + ADP [cytosol] + L-Arginine [cytosol] | several | 3.6.3.21, 3.A.1.3.- | MAGs_co_1157_fna15_8449_9168 | -
rxn05303_c0: Arginine symporter | L-Arginine [extracellular space] + H+ [extracellular space] ⇌ H+ [cytosol] + L-Arginine [cytosol] | several | - | - | -
rxn05156_c0: ornithine transport via ABC system | H2O [cytosol] + ATP [cytosol] + Ornithine [extracellular space] → Phosphate [cytosol] + H+ [cytosol] + ADP [cytosol] + Ornithine [cytosol] | several | 3.6.3.21 | MAGs_co_1157_fna15_8449_9168 | -
rxn00470_c0: L-ornithine carboxy-lyase (putrescine-forming) | H+ + Ornithine → CO2 + Putrescine | cytosol | 4.1.1.17 | - | -
rxn15947_c0: carboxyspermidine:NADP+ oxidoreductase | H+ + NADPH + Putrescine + L-Aspartate4-semialdehyde ⇌ H2O + NADP + (2S)-2-amino-5-[(3-aminopropyl)amino]pentanoate | cytosol | 1.5.1.-, 1.5.1.43 | - | -
rxn15949_c0: carboxyspermidine carboxy-lyase (spermidine-forming) | H+ + (2S)-2-amino-5-[(3-aminopropyl)amino]pentanoate → CO2 + Spermidine | cytosol | 4.1.1.-, 4.1.1.96 | - | -
rxn05162_c0: D-galactose transport via ABC system | H2O [cytosol] + ATP [cytosol] + Galactose [extracellular space] → Phosphate [cytosol] + H+ [cytosol] + ADP [cytosol] + Galactose [cytosol] | several | - | MAGs_co_1157_fna1_136109_137176 | -
rxn05163_c0: putrescine transport via ABC system | H2O [cytosol] + ATP [cytosol] + Putrescine [extracellular space] → Phosphate [cytosol] + H+ [cytosol] + ADP [cytosol] + Putrescine [cytosol] | several | 3.6.3.31 | MAGs_co_1157_fna1_136124_137179 | -
rxn05164_c0: ATP phosphohydrolase (polar-amino-acid-importing) | H2O [cytosol] + ATP [cytosol] + L-Histidine [extracellular space] → Phosphate [cytosol] + H+ [cytosol] + ADP [cytosol] + L-Histidine [cytosol] | several | 3.6.3.21 | MAGs_co_1157_fna15_8452_9168 | -
rxn05299_c0: HISt2 | L-Histidine [extracellular space] + H+ [extracellular space] ⇌ H+ [cytosol] + L-Histidine [cytosol] | several | - | - | -
rxn05165_c0: nonpolar-amino-acid-transporting ATPase | H2O [cytosol] + ATP [cytosol] + L-Proline [extracellular space] → Phosphate [cytosol] + H+ [cytosol] + ADP [cytosol] + L-Proline [cytosol] | several | 3.6.3.22 | MAGs_co_1157_fna15_8452_9168 | -
rxn05221_c0: Na+/Proline-L symporter | L-Proline [extracellular space] + Na+ [extracellular space] ⇌ L-Proline [cytosol] + Na+ [cytosol] | several | - | MAGs_co_1157_fna5_40651_42126 | -
rxn05638_c0: L-proline transport in via proton symport | L-Proline [extracellular space] + H+ [extracellular space] ⇌ H+ [cytosol] + L-Proline [cytosol] | several | - | MAGs_co_1157_fna5_40651_42126 | -
rxn12451_c0: transport of l-proline [extraorganism-cytosol](secondary symport) | H+ [extracellular space] + L-Proline [periplasm] ⇌ H+ [cytosol] + L-Proline [cytosol] | several | - | MAGs_co_1157_fna5_40651_42126 | -
rxn13741_c0: proline oxidase | L-Proline + Ubiquinone-8 → H+ + 1-Pyrroline-5-carboxylate + Ubiquinol-8 | cytosol | 1.5.1.2 | - | -
rxn13895_c0: Proline dehydrogenase | H2O + H+ + FAD + L-Proline → L-Glutamate5-semialdehyde + FADH2 | cytosol | - | - | -
rxn05167_c0: D-xylose transport via ABC system | H2O [cytosol] + ATP [cytosol] + Xylose [extracellular space] → Phosphate [cytosol] + H+ [cytosol] + ADP [cytosol] + Xylose [cytosol] | several | - | MAGs_co_1157_fna1_136109_137176 | -
rxn05168_c0: nonpolar-amino-acid-transporting ATPase | H2O [cytosol] + ATP [cytosol] + L-Valine [extracellular space] → Phosphate [cytosol] + H+ [cytosol] + ADP [cytosol] + L-Valine [cytosol] | several | 3.6.3.22 | MAGs_co_1157_fna15_8452_9168 | -
rxn00904_c0: L-Valine:pyruvate aminotransferase | Pyruvate + L-Valine ⇌ L-Alanine + 3-Methyl-2-oxobutanoate | cytosol | 2.6.1.66 | - | -
rxn05215_c0: Alanine-Sodium symporter | L-Alanine [extracellular space] + Na+ [extracellular space] ⇌ L-Alanine [cytosol] + Na+ [cytosol] | several | - | MAGs_co_1157_fna7_8324_9730 | -
rxn05496_c0: L-alanine transport in via proton symport | H+ [extracellular space] + L-Alanine [extracellular space] ⇌ H+ [cytosol] + L-Alanine [cytosol] | several | - | MAGs_co_1157_fna7_8324_9730 | -
rxn00656_c0: L-Alanine:3-oxopropanoate aminotransferase | L-Alanine + 3-Oxopropanoate ⇌ Pyruvate + beta-Alanine | cytosol | 2.6.1.18 | - | -
rxn00154_c0: pyruvate:NAD+ 2-oxidoreductase (CoA-acetylating) | Pyruvate + NAD + CoA → CO2 + NADH + Acetyl-CoA | cytosol | 1.8.1.4, 1.6.4.3 | - | -
rxn00274_c0: Acetyl-CoA:glycine C-acetyltransferase | Acetyl-CoA + Glycine ⇌ CoA + L-2-Amino-acetoacetate | cytosol | 2.3.1.29 | - | -
rxn00874_c0: butanoyl-CoA:acetyl-CoA C-butanoyltransferase | Acetyl-CoA + Butyryl-CoA ⇌ CoA + 3-Oxohexanoyl-CoA | cytosol | 2.3.1.16 | - | -
rxn03249_c0: (S)-Hydroxyhexanoyl-CoA:NAD+ oxidoreductase | NAD + (S)-Hydroxyhexanoyl-CoA ⇌ H+ + NADH + 3-Oxohexanoyl-CoA | cytosol | 1.1.1.35 | - | -
rxn01454_c0: acetyl-CoA:acetoacetyl-CoA C-acetyltransferase (thioester-hydrolysing, carboxymethyl-forming) | H2O + Acetyl-CoA + Acetoacetyl-CoA → H+ + CoA + HMG-CoA | cytosol | 2.3.3.10, 4.1.3.5 | - | -
rxn03248_c0: Hexanoyl-CoA:acetyl-CoA C-acyltransferase | Acetyl-CoA + Hexanoyl-CoA ⇌ CoA + 3-Oxooctanoyl-CoA | cytosol | 2.3.1.16 | - | -
rxn03638_c0: Acetyl-CoA:D-glucosamine-1-phosphate N-acetyltransferase | Acetyl-CoA + D-Glucosamine1-phosphate → H+ + CoA + N-Acetyl-D-glucosamine1-phosphate | cytosol | 2.3.1.157 | - | -
rxn00293_c0: UTP:N-acetyl-alpha-D-glucosamine-1-phosphate uridylyltransferase | UTP + N-Acetyl-D-glucosamine1-phosphate ⇌ PPi + UDP-N-acetylglucosamine | cytosol | 2.7.7.23 | - | -
rxn00461_c0: Phosphoenolpyruvate:UDP-N-acetyl-D-glucosamine 1-carboxyvinyl-transferase | Phosphoenolpyruvate + UDP-N-acetylglucosamine → Phosphate + UDP-N-acetylglucosamine enolpyruvate | cytosol | 2.5.1.7 | - | -
rxn02284_c0: UDP-N-acetylmuramate:NADP+ oxidoreductase | H+ + NADH + UDP-N-acetylglucosamine enolpyruvate → NAD + UDP-MurNAc | cytosol | 1.1.1.158, 1.3.1.98 | - | -
rxn02286_c0: UDP-N-acetylmuramate:L-alanine ligase (ADP-forming) | ATP + L-Alanine + UDP-MurNAc → Phosphate + H+ + ADP + UDP-N-acetylmuramoyl-L-alanine | cytosol | 6.3.2.8 | - | -
rxn02008_c0: UDP-N-acetylmuramoyl-L-alanine:D-glutamate ligase(ADP-forming) | ATP + D-Glutamate + UDP-N-acetylmuramoyl-L-alanine → Phosphate + H+ + ADP + UDP-N-acetylmuramoyl-L-alanyl-D-glutamate | cytosol | 6.3.2.9 | - | -
rxn02011_c0: UDP-N-acetylmuramoyl-L-alanyl-D-glutamate:(L)-meso-2,6-diaminoheptanedioate gamma-ligase (ADP-forming) | ATP + meso-2,6-Diaminopimelate + UDP-N-acetylmuramoyl-L-alanyl-D-glutamate → Phosphate + H+ + ADP + UDP-N-acetylmuramoyl-L-alanyl-D-gamma-glutamyl-meso-2-6-diaminopimelate | cytosol | 6.3.2.13 | - | -
rxn03164_c0: UDP-N-acetylmuramoyl-L-alanyl-D-glutamyl-meso-2,6-diaminoheptanedioate:D-alanyl-D-alanine ligase(ADP-forming) | ATP + UDP-N-acetylmuramoyl-L-alanyl-D-gamma-glutamyl-meso-2-6-diaminopimelate + Ala-Ala → Phosphate + H+ + ADP + UDP-N-acetylmuramoyl-L-alanyl-D-glutamyl-6-carboxy-L-lysyl-D-alanyl- D-alanine | cytosol | 6.3.2.10, 6.3.2.15 | - | -